One subsystem of iNF517 (SBRG/bigg_models_data), a genome-scale metabolic model of Lactococcus cremoris subsp. cremoris MG1363: 51 reactions and 41 genes.

1. 2 hydroxy 3 methylbutanoate dehydrogenase
   3 Methyl 2 oxobutanoate + H + Nicotinamide adenine dinucleotide reduced ⇌ 2 hydroxy 3 methyl butanoate + Nicotinamide adenine dinucleotide  (cytoplasm)
   Genes: llmg_1131

2. 2 hydroxy 3 methylpentanoate dehydrogenase
   S 3 Methyl 2 oxopentanoate + H + Nicotinamide adenine dinucleotide reduced ⇌ 2 hydroxy 3 methyl pentanoate + Nicotinamide adenine dinucleotide  (cytoplasm)
   Genes: llmg_1131

3. 3 methyl 2 oxopentanoate decarboxylase, EC 4.1.1.72
   S 3 Methyl 2 oxopentanoate + H → 2_Methylbutanal + CO2  (cytoplasm)

4. 2 methylbutanal dehydrogenase acid forming
   2_Methylbutanal + H2O + Nicotinamide adenine dinucleotide ⇌ 2 methyl butanoic acid + 2 H + Nicotinamide adenine dinucleotide reduced  (cytoplasm)

5. 2 methylbutanoic acid transport H symport
   2 methyl butanoic acid [cytoplasm] + H [cytoplasm] ⇌ 2 methyl butanoic acid [extracellular] + H [extracellular]

6. 2 methylbutanal transport
   2_Methylbutanal [cytoplasm] ⇌ 2_Methylbutanal [extracellular]

7. 2 oxoglutarate transport inout via proton symport
   2_Oxoglutarate [extracellular] + H [extracellular] ⇌ 2_Oxoglutarate [cytoplasm] + H [cytoplasm]

8. acetyldiaminopimelate transaminase
   2_Oxoglutarate + N6 Acetyl LL 2 6 diaminoheptanedioate + H ⇌ N Acetyl L 2 amino 6 oxopimelate + L_Glutamate  (cytoplasm)

9. aspartate transaminase
   4 Hydroxy L glutamate + 2_Oxoglutarate ⇌ D 4 Hydroxy 2 oxoglutarate + L_Glutamate  (cytoplasm)
   Genes: llmg_2019

10. aspartate transaminase
   2_Oxoglutarate + L_Cysteine + H ⇌ L_Glutamate + Mercaptopyruvate  (cytoplasm)
   Genes: llmg_2019

11. aspartate transaminase
   2_Oxoglutarate + L_Tyrosine ⇌ 3 4 Hydroxyphenyl pyruvate + L_Glutamate  (cytoplasm)
   Genes: llmg_0066 or llmg_2019

12. tyrosine transaminase, EC 2.6.1.1, 2.6.1.5, 2.6.1.57
   2_Oxoglutarate + L_Tyrosine ⇌ 3 4 Hydroxyphenyl pyruvate + L_Glutamate  (cytoplasm)
   Genes: llmg_1298

13. aspartate transaminase
   2_Oxoglutarate + L_Phenylalanine ⇌ L_Glutamate + Phenylpyruvate  (cytoplasm)
   Genes: llmg_0066 or llmg_2019

14. glutamate 5 kinase, EC 2.7.2.11
   ATP + L_Glutamate → ADP + L Glutamate 5 phosphate  (cytoplasm)
   Genes: llmg_0885

15. leucine transaminase, EC 2.6.1.42, 2.6.1.6, 2.6.1.67
   2_Oxoglutarate + L_Leucine ⇌ 4 Methyl 2 oxopentanoate + L_Glutamate  (cytoplasm)
   Genes: llmg_1181

16. L 2 hydroxyisocaproate dehydrogenase
   4 Methyl 2 oxopentanoate + H + Nicotinamide adenine dinucleotide reduced ⇌ L 2 hydroxyisocaproate + Nicotinamide adenine dinucleotide  (cytoplasm)
   Genes: llmg_1131

17. 2 oxoisovalerate dehydrogenase acylating 4 methyl 2 oxopentaoate
   4 Methyl 2 oxopentanoate + Coenzyme_A + Nicotinamide adenine dinucleotide ⇌ CO2 + Isovaleryl_CoA + Nicotinamide adenine dinucleotide reduced  (cytoplasm)
   Genes: (llmg_0073 and llmg_0074) and llmg_0072 and llmg_0071 Closed in the default model.

18. isovaleryl coa phosphotransacetylation
   Isovaleryl_CoA + Phosphate → Coenzyme_A + isovaleryl_phosphate  (cytoplasm)
   Genes: llmg_0763

19. 2 oxoisovalerate dehydrogenase acylating 3 methyl 2 oxobutanoate, EC 1.2.1.25
   3 Methyl 2 oxobutanoate + Coenzyme_A + Nicotinamide adenine dinucleotide → CO2 + Isobutyryl_CoA + Nicotinamide adenine dinucleotide reduced  (cytoplasm)
   Genes: (llmg_0073 and llmg_0074) and llmg_0072 and llmg_0071 Closed in the default model.

20. isobutyryl phosphotransacetylase
   Isobutyryl_CoA + Phosphate → Coenzyme_A + isobutyryl_phosphate  (cytoplasm)
   Genes: llmg_0763

21. 2 oxoisovalerate dehydrogenase acylating 3 methyl 2 oxopentanoate, EC 1.2.1, 1.2.1.25
   S 3 Methyl 2 oxopentanoate + Coenzyme_A + Nicotinamide adenine dinucleotide → 2 Methylbutanoyl CoA + CO2 + Nicotinamide adenine dinucleotide reduced  (cytoplasm)
   Genes: (llmg_0073 and llmg_0074) and llmg_0072 and llmg_0071 Closed in the default model.

22. 2 oxobutanoyl coa phosphotransacetylation
   2 Methylbutanoyl CoA + Phosphate → 2 methylbutanoyl p + Coenzyme_A  (cytoplasm)
   Genes: llmg_0763

23. 2 methylbutanoyl p acyl kinase
   2 methylbutanoyl p + ADP → 2 methyl butanoic acid + ATP  (cytoplasm)
   Genes: llmg_2288 or llmg_2289

24. isobutyryl p acyl kinase
   ADP + isobutyryl_phosphate → 2 methylpropanoic acid + ATP  (cytoplasm)
   Genes: llmg_2288 or llmg_2289

25. 2 methylpropanoic acid transport H symport
   2 methylpropanoic acid [cytoplasm] + H [cytoplasm] ⇌ 2 methylpropanoic acid [extracellular] + H [extracellular]

26. isovaleryl p acyl kinase
   ADP + isovaleryl_phosphate → 3 methylbutanoic acid + ATP  (cytoplasm)
   Genes: llmg_2288 or llmg_2289

27. Phenylpyruvate decarboxylase
   H + Phenylpyruvate → CO2 + Phenylacetaldehyde  (cytoplasm)
   Genes: llmg_2197

28. phenylpyruvate oxidation chemical
   O2 + Phenylpyruvate → Benzaldehyde + H + Oxalate  (cytoplasm)

29. L alanine transport inout via proton symport
   L_Alanine [extracellular] + H [extracellular] ⇌ L_Alanine [cytoplasm] + H [cytoplasm]
   Genes: llmg_0375 or llmg_0376

30. anthranilate synthase
   Chorismate + L_Glutamine → Anthranilate + L_Glutamate + H + Pyruvate  (cytoplasm)
   Genes: llmg_1030 and llmg_1031

31. anthranilate phosphoribosyltransferase, EC 2.4.2.18
   Anthranilate + 5 Phospho alpha D ribose 1 diphosphate → Diphosphate + N 5 Phospho D ribosyl anthranilate  (cytoplasm)
   Genes: llmg_1032

32. phosphoribosylanthranilate isomerase, EC 5.3.1.24
   N 5 Phospho D ribosyl anthranilate ⇌ 1 2 Carboxyphenylamino 1 deoxy D ribulose 5 phosphate  (cytoplasm)
   Genes: llmg_1039

33. indole 3 glycerol phosphate synthase, EC 4.1.1.48
   1 2 Carboxyphenylamino 1 deoxy D ribulose 5 phosphate + H → C 3 Indolyl glycerol 3 phosphate + CO2 + H2O  (cytoplasm)
   Genes: llmg_1038

34. tryptophan synthase indoleglycerol phosphate, EC 4.2.1.20
   C 3 Indolyl glycerol 3 phosphate + L_Serine → Glyceraldehyde 3 phosphate + H2O + L_Tryptophan  (cytoplasm)
   Genes: llmg_1041 and llmg_1042

35. Tryptophanyl tRNA synthetase, EC 6.1.1.2
   ATP + tRNA Trp + L_Tryptophan → AMP + H + Diphosphate + L Tryptophanyl tRNA Trp  (cytoplasm)
   Genes: llmg_0079

36. Aspartyl tRNA synthetase, EC 6.1.1.12, 6.1.1.23
   L_Aspartate + ATP + tRNA Asp → AMP + L Aspartyl tRNA Asp + H + Diphosphate  (cytoplasm)
   Genes: llmg_2215

37. chorismate mutase, EC 5.4.99.5
   Chorismate → Prephenate  (cytoplasm)
   Genes: llmg_2481

38. 3 dehydroquinate synthase, EC 4.2.3.4
   2 Dehydro 3 deoxy D arabino heptonate 7 phosphate → 3_Dehydroquinate + Phosphate  (cytoplasm)
   Genes: llmg_1938

39. imidazoleglycerol phosphate dehydratase, EC 4.2.1.19
   D erythro 1 Imidazol 4 yl glycerol 3 phosphate + H → H2O + 3 Imidazol 4 yl 2 oxopropyl phosphate  (cytoplasm)
   Genes: llmg_1294

40. Leucyl tRNA synthetase, EC 6.1.1.4
   ATP + L_Leucine + tRNA Leu → AMP + H + L Leucyl tRNA Leu + Diphosphate  (cytoplasm)
   Genes: llmg_1741

41. O Acetyl L homoserine acetate lyase adding methanethiol
   O Acetyl L homoserine + Hydrogen_sulfide ⇌ Acetate + H + L_Homocysteine  (cytoplasm)
   Genes: llmg_0091

42. methionine adenosyltransferase, EC 2.5.1.6
   ATP + H2O + L_Methionine → S Adenosyl L methionine + Phosphate + Diphosphate  (cytoplasm)
   Genes: llmg_2160

43. ribosylhomocysteinase
   H2O + S Ribosyl L homocysteine → L_Homocysteine + D_Ribose  (cytoplasm)

44. L serine deaminase, EC 4.3.1.15, 4.3.1.17, 4.3.1.19
   L_Serine → Ammonium + Pyruvate  (cytoplasm)
   Genes: llmg_1732 and llmg_1733

45. shikimate kinase, EC 2.7.1.71
   ATP + Shikimate → ADP + H + Shikimate 5 phosphate  (cytoplasm)
   Genes: llmg_1925

46. threonine synthase, EC 4.2.3.1
   H2O + O Phospho L homoserine → Phosphate + L_Threonine  (cytoplasm)
   Genes: llmg_2387

47. threonine aldolase, EC 4.1.2.48, 4.1.2.5
   L_Threonine ⇌ Acetaldehyde + Glycine  (cytoplasm)
   Genes: llmg_0563

48. L threonine deaminase, EC 4.3.1.19
   L_Threonine → 2_Oxobutanoate + Ammonium  (cytoplasm)
   Genes: llmg_1278 or llmg_1279 or llmg_1276

49. Threonyl tRNA synthetase, EC 6.1.1.3
   ATP + L_Threonine + tRNA Thr → AMP + H + Diphosphate + L Threonyl tRNA Thr  (cytoplasm)
   Genes: llmg_2169

50. tryptophan synthase indole, EC 4.2.1.122, 4.2.1.20
   Indole + L_Serine → H2O + L_Tryptophan  (cytoplasm)
   Genes: llmg_1041 and llmg_1042

51. Tyrosyl tRNA synthetase, EC 6.1.1.1
   ATP + tRNA Tyr + L_Tyrosine → AMP + H + Diphosphate + L Tyrosyl tRNA Tyr  (cytoplasm)
   Genes: llmg_0401

Genes: llmg_1131, llmg_2288, llmg_2289, llmg_0375, llmg_0376, llmg_1032, llmg_1030, llmg_1031, llmg_2019, llmg_0066, llmg_2215, llmg_2481, llmg_1938, llmg_0885, llmg_1294, llmg_1038, llmg_1181, llmg_1741, llmg_0091, llmg_2160, llmg_0073, llmg_0074, llmg_0072, llmg_0071, llmg_2197, llmg_1039, llmg_0763, llmg_1732, llmg_1733, llmg_1925, llmg_0563, llmg_1278, llmg_1279, llmg_1276, llmg_2387, llmg_2169, llmg_1041, llmg_1042, llmg_0079, llmg_1298, llmg_0401

Subsystem: Amino Acid Metabolism